Purine synthesis in Escherichia coli P0298942 1
Subsystem of AGORA2 Escherichia coli P0298942 1, a genome-scale metabolic model of Escherichia coli P0298942 1, version 2.01. It holds 13 reactions and 12 genes.

- N6-(1,2-Dicarboxyethyl)-AMP ⇌ AMP + Fumarate in the cytosol. adenylsuccinate lyase (EC 4.3.2.2), encoded by ECP02989421_RS08975. Rhea 16856; KEGG R01083; MetaNetX MNXR95493.
- (S)-2-[5-Amino-1-(5-phospho-D-ribosyl)imidazole-4-carboxamido]succinate ⇌ 5-Amino-1-(5-Phospho-D-ribosyl)imidazole-4-carboxamide + Fumarate in the cytosol. adenylosuccinate lyase (EC 4.3.2.2), encoded by ECP02989421_RS08975. MetaNetX MNXR95494.
- 10-Formyltetrahydrofolate + 5-Amino-1-(5-Phospho-D-ribosyl)imidazole-4-carboxamide ⇌ 5-Formamido-1-(5-phospho-D-ribosyl)imidazole-4-carboxamide + 5,6,7,8-Tetrahydrofolate in the cytosol. Phosphoribosylaminoimidazolecarboxamide Formyltransferase (EC 2.1.2.3), encoded by 1116141.3.4593_12.peg. Rhea 22195; KEGG R04560; MetaNetX MNXR95639.
- Water + IMP ⇌ 5-Formamido-1-(5-phospho-D-ribosyl)imidazole-4-carboxamide in the cytosol. IMP Cyclohydrolase (EC 2.1.2.3, 3.5.4.10), encoded by 1116141.3.4593_12.peg. Rhea 18448; KEGG R01127; MetaNetX MNXR100783.
- L-glutamine + Water + 5-Phospho-alpha-D-ribose 1-diphosphate → L-glutamate + Diphosphate + 5-Phospho-beta-D-ribosylamine in the cytosol. Glutamine Phosphoribosyldiphosphate Amidotransferase (EC 2.4.2.14), encoded by 1116141.3.2776.peg. Rhea 14908; KEGG R01072; MetaNetX MNXR100287.
- ATP + Glycine + 5-Phospho-beta-D-ribosylamine → ADP + N1-(5-Phospho-D-ribosyl)glycinamide + proton + hydrogenphosphate in the cytosol. phosphoribosylglycinamide synthetase (EC 6.3.4.13), encoded by 1116141.3.4592.peg. MetaNetX MNXR69784.
- 10-Formyltetrahydrofolate + N1-(5-Phospho-D-ribosyl)glycinamide → N2-Formyl-N1-(5-phospho-D-ribosyl)glycinamide + proton + 5,6,7,8-Tetrahydrofolate in the cytosol. phosphoribosylglycinamide formyltransferase, irreversible (EC 2.1.2.2), encoded by 1116141.3.1093_4.peg or 1116141.3.2950_3.peg. MetaNetX MNXR2551.
- ATP + N2-Formyl-N1-(5-phospho-D-ribosyl)glycinamide + L-glutamine + Water → ADP + 2-(Formamido)-N1-(5-phospho-D-ribosyl)acetamidine + L-glutamate + proton + hydrogenphosphate in the cytosol. Phosphoribosylformylglycinamidine Synthase (EC 6.3.5.3), encoded by 1116141.3.3015_5_6.peg or 1116141.3.3015_5_6.peg. MetaNetX MNXR103165.
- ATP + 2-(Formamido)-N1-(5-phospho-D-ribosyl)acetamidine → ADP + 5-amino-1-(5-phospho-D-ribosyl)imidazole + 2 proton + hydrogenphosphate in the cytosol. phosphoribosylaminoimidazole synthase (EC 6.3.3.1), encoded by 1116141.3.2949_8.peg. MetaNetX MNXR103157.
- 5-amino-1-(5-phospho-D-ribosyl)imidazole + ATP + Bicarbonate → 5-amino-1-(5-phospho-D-ribosyl)imidazole-4-carboxylate + ADP + proton + hydrogenphosphate in the cytosol. Phosphoribosylaminoimidazole carboxylase (EC 4.1.1.21), encoded by 1116141.3.1952_9.peg. MetaNetX MNXR79878.
- 5-amino-1-(5-phospho-D-ribosyl)imidazole-4-carboxylate + L-aspartate + ATP → (S)-2-[5-Amino-1-(5-phospho-D-ribosyl)imidazole-4-carboxamido]succinate + ADP + proton + hydrogenphosphate in the cytosol. phosphoribosylaminoimidazolesuccinocarboxamide synthase (EC 6.3.2.6), encoded by 1116141.3.2923_10.peg. MetaNetX MNXR103158.
- ATP + Formate + N1-(5-Phospho-D-ribosyl)glycinamide → ADP + N2-Formyl-N1-(5-phospho-D-ribosyl)glycinamide + proton + hydrogenphosphate in the cytosol. GAR transformylase-T (EC 2.1.2.-), encoded by ECP02989421_RS05455. MetaNetX MNXR2552.
- ATP + Inosine → ADP + proton + IMP in the cytosol. Insosine Kinase (EC 2.7.1.73), encoded by ECP02989421_RS03385. Rhea 21143; KEGG R01131; MetaNetX MNXR100845.

Genes: ECP02989421_RS08975, 1116141.3.4593_12.peg, 1116141.3.1952_9.peg, 1116141.3.1093_4.peg, 1116141.3.2950_3.peg, ECP02989421_RS05455, 1116141.3.2776.peg, ECP02989421_RS03385, 1116141.3.4592.peg, 1116141.3.2949_8.peg, 1116141.3.2923_10.peg, 1116141.3.3015_5_6.peg